iJO1366 (dn8-bit/Muacc): genome-scale metabolic model of Escherichia coli str. K-12 substr. MG1655
File RotaC2.xml in the GitHub repository dn8-bit/Muacc.

The model has 2592 reactions, 2144 metabolites and 1368 genes. Metabolites by compartment: cytoplasm 1042, periplasm 776, extracellular 326.

Subsystems (reactions, genes):
- Exchange and demand reactions: 332, 0
- Transport, Inner Membrane: 332, 248
- Transport, Outer Membrane Porin: 270, 7
- Glycerophospholipid Metabolism: 246, 24
- Cofactor and Prosthetic Group Biosynthesis: 219, 179
- Alternate Carbon Metabolism: 195, 178
- Nucleotide Salvage Pathway: 140, 78
- Cell Envelope Biosynthesis: 134, 53
- Inorganic Ion Transport and Metabolism: 112, 82
- Lipopolysaccharide Biosynthesis / Recycling: 71, 56
- Oxidative Phosphorylation: 52, 99
- Transport, Outer Membrane: 46, 24
- Membrane Lipid Metabolism: 41, 15
- Arginine and Proline Metabolism: 40, 41
- Murein Recycling: 38, 29
- Unassigned: 27, 34
- Purine and Pyrimidine Biosynthesis: 25, 22
- Tyrosine, Tryptophan, and Phenylalanine Metabolism: 23, 24
- tRNA Charging: 22, 24
- Glycolysis/Gluconeogenesis: 22, 33
- Threonine and Lysine Metabolism: 19, 20
- Valine, Leucine, and Isoleucine Metabolism: 16, 15
- Methionine Metabolism: 15, 15
- Murein Biosynthesis: 15, 10
- Glycine and Serine Metabolism: 14, 15
- Citric Acid Cycle: 14, 22
- Cysteine Metabolism: 13, 25
- Nitrogen Metabolism: 13, 16
- Pentose Phosphate Pathway: 12, 15
- Pyruvate Metabolism: 10, 39
- Histidine Metabolism: 10, 9
- Alanine and Aspartate Metabolism: 9, 12
- Methylglyoxal Metabolism: 9, 8
- Folate Metabolism: 9, 10
- Anaplerotic Reactions: 8, 10
- Glutamate Metabolism: 6, 11
- Reactions with no subsystem: 4, 0
- Glyoxylate Metabolism: 4, 4
- Transport: 4, 0
- B-Ketoadipate pathway: 1, 2

Biomass reaction E. coli biomass objective function (iJO1366) - core - with 53.95 GAM estimate: 0.000223 2-Octaprenyl-6-hydroxyphenol [cytoplasm] + 0.343161 L-Lysine [cytoplasm] + 0.295792 L-Arginine [cytoplasm] + 0.000223 5,6,7,8-Tetrahydrofolate [cytoplasm] + 0.017868 phosphatidylethanolamine (dihexadecanoyl, n-C16:0) [cytoplasm] + 7e-06 Molybdate [cytoplasm] + 0.013894 two disacharide linked murein units, pentapeptide crosslinked tetrapeptide (A2pm->D-ala) (middle of chain) [periplasm] + 0.045946 phosphatidylethanolamine (dihexadecanoyl, n-C16:0) [periplasm] + 0.000323 nickel [cytoplasm] + 0.185265 L-Phenylalanine [cytoplasm] + 0.000223 Flavin adenine dinucleotide oxidized [cytoplasm] + 0.612638 Glycine [cytoplasm] + 0.056843 L-Tryptophan [cytoplasm] + 0.000223 10-Formyltetrahydrofolate [cytoplasm] + 0.000576 Coenzyme A [cytoplasm] + 0.290529 L-Isoleucine [cytoplasm] + 2.5e-05 Co2+ [cytoplasm] + 0.027017 dGTP [cytoplasm] + 0.000223 Pyridoxal 5'-phosphate [cytoplasm] + 54.1248 ATP [cytoplasm] + 0.241055 L-Aspartate [cytoplasm] + 0.221055 L-Proline [cytoplasm] + 0.006715 Fe2+ [cytoplasm] + 0.26316 L-Glutamate [cytoplasm] + 0.000223 5,10-Methylenetetrahydrofolate [cytoplasm] + 0.004338 Sulfate [cytoplasm] + 0.000447 Nicotinamide adenine dinucleotide phosphate [cytoplasm] + 0.215792 L-Serine [cytoplasm] + 0.013013 Ammonium [cytoplasm] + 0.253687 L-Threonine [cytoplasm] + 0.000341 Zinc [cytoplasm] + 0.137896 L-Tyrosine [cytoplasm] + 2e-06 Biotin [cytoplasm] + 48.6015 H2O [cytoplasm] + 5.5e-05 Undecaprenyl diphosphate [cytoplasm] + 0.008675 magnesium [cytoplasm] + 0.00026 [4Fe-4S] iron-sulfur cluster [cytoplasm] + 0.241055 L-Asparagine [cytoplasm] + 0.026166 dTTP [cytoplasm] + 0.26316 L-Glutamine [cytoplasm] + 0.054154 phosphatidylethanolamine (dihexadec-9enoyl, n-C16:1) [cytoplasm] + 0.000223 Thiamine diphosphate [cytoplasm] + 0.000223 S-Adenosyl-L-methionine [cytoplasm] + 0.153686 L-Methionine [cytoplasm] + 0.02106 phosphatidylethanolamine (dihexadec-9enoyl, n-C16:1) [periplasm] + 0.026166 dATP [cytoplasm] + 0.133508 CTP [cytoplasm] + 0.001831 Nicotinamide adenine dinucleotide [cytoplasm] + 0.423162 L-Valine [cytoplasm] + 0.513689 L-Alanine [cytoplasm] + 0.000223 Riboflavin [cytoplasm] + 0.144104 UTP [cytoplasm] + 0.000122 bis-molybdopterin guanine dinucleotide [cytoplasm] + 0.027017 dCTP [cytoplasm] + 0.215096 GTP [cytoplasm] + 0.000691 Mn2+ [cytoplasm] + 0.007808 Fe3+ [cytoplasm] + 0.000223 Protoheme [cytoplasm] + 0.005205 Chloride [cytoplasm] + 0.195193 potassium [cytoplasm] + 2.6e-05 [2Fe-2S] iron-sulfur cluster [cytoplasm] + 0.000223 Siroheme [cytoplasm] + 0.000709 Cu2+ [cytoplasm] + 0.094738 L-Histidine [cytoplasm] + 0.019456 KDO(2)-lipid IV(A) [extracellular] + 0.450531 L-Leucine [cytoplasm] + 0.005205 Calcium [cytoplasm] + 0.09158 L-Cysteine [cytoplasm] => 0.773903 Diphosphate [cytoplasm] + 53.95 H+ [cytoplasm] + 53.9457 Phosphate [cytoplasm] + 53.95 ADP [cytoplasm]

Biomass reaction E. coli biomass objective function (iJO1366) - WT - with 53.95 GAM estimate: 0.28742 L-Arginine [cytoplasm] + 7e-06 molybdopterin guanine dinucleotide [cytoplasm] + 0.012366 phosphatidylethanolamine (dihexadecanoyl, n-C16:0) [cytoplasm] + 7e-06 Molybdate [cytoplasm] + 0.006744 Spermidine [cytoplasm] + 0.031798 phosphatidylethanolamine (dihexadecanoyl, n-C16:0) [periplasm] + 0.000307 nickel [cytoplasm] + 0.180021 L-Phenylalanine [cytoplasm] + 0.002944 cardiolipin (tetrahexadecanoyl, n-C16:0) [periplasm] + 0.000223 chorismate [cytoplasm] + 0.008151 core oligosaccharide lipid A [extracellular] + 0.000223 Flavin adenine dinucleotide oxidized [cytoplasm] + 3e-06 lipoate (protein bound) [cytoplasm] + 0.005381 two linked disacharide tetrapeptide murein units (uncrosslinked, middle of chain) [periplasm] + 2.4e-05 Co2+ [cytoplasm] + 0.025612 dGTP [cytoplasm] + 54.12 ATP [cytoplasm] + 0.005707 Phosphatidylglycerol (dihexadecanoyl, n-C16:0) [cytoplasm] + 0.214798 L-Proline [cytoplasm] + 0.006388 Fe2+ [cytoplasm] + 0.004126 Sulfate [cytoplasm] + 0.209684 L-Serine [cytoplasm] + 0.000335 Nicotinamide adenine dinucleotide phosphate - reduced [cytoplasm] + 0.012379 Ammonium [cytoplasm] + 0.000324 Zinc [cytoplasm] + 0.133993 L-Tyrosine [cytoplasm] + 2e-06 Biotin [cytoplasm] + 48.7529 H2O [cytoplasm] + 0.000223 Heme O [cytoplasm] + 0.004892 Phosphatidylglycerol (dihexadecanoyl, n-C16:0) [periplasm] + 0.234232 L-Asparagine [cytoplasm] + 0.024805 dTTP [cytoplasm] + 0.255712 L-Glutamine [cytoplasm] + 0.149336 L-Methionine [cytoplasm] + 9.8e-05 Succinyl-CoA [cytoplasm] + 0.411184 L-Valine [cytoplasm] + 0.499149 L-Alanine [cytoplasm] + 0.004439 Phosphatidylglycerol (dihexadec-9-enoyl, n-C16:1) [cytoplasm] + 0.000605 two disacharide linked murein units, tripeptide crosslinked tetrapeptide (A2pm->D-ala) (middle of chain) [periplasm] + 0.000658 Mn2+ [cytoplasm] + 0.000223 Protoheme [cytoplasm] + 0.000223 5-Methyltetrahydrofolate [cytoplasm] + 0.004952 Chloride [cytoplasm] + 0.000674 Cu2+ [cytoplasm] + 0.092056 L-Histidine [cytoplasm] + 0.003805 Phosphatidylglycerol (dihexadec-9-enoyl, n-C16:1) [periplasm] + 0.088988 L-Cysteine [cytoplasm] + 0.333448 L-Lysine [cytoplasm] + 0.004957 phosphatidylethanolamine (dioctadec-11-enoyl, n-C18:1) [cytoplasm] + 0.000223 Ubiquinol-8 [cytoplasm] + 0.000223 Enterochelin [cytoplasm] + 0.000223 5,6,7,8-Tetrahydrofolate [cytoplasm] + 0.012747 phosphatidylethanolamine (dioctadec-11-enoyl, n-C18:1) [periplasm] + 0.000223 2-Demethylmenaquinol 8 [cytoplasm] + 0.000223 Menaquinol 8 [cytoplasm] + 0.000223 Reduced glutathione [cytoplasm] + 0.001345 two linked disacharide tripeptide murein units (uncrosslinked, middle of chain) [periplasm] + 0.595297 Glycine [cytoplasm] + 0.055234 L-Tryptophan [cytoplasm] + 0.00118 cardiolipin (tetraoctadec-11-enoyl, n-C18:1) [periplasm] + 0.000223 10-Formyltetrahydrofolate [cytoplasm] + 0.000168 Coenzyme A [cytoplasm] + 0.282306 L-Isoleucine [cytoplasm] + 0.000223 Pyridoxal 5'-phosphate [cytoplasm] + 0.234232 L-Aspartate [cytoplasm] + 4.5e-05 Nicotinamide adenine dinucleotide - reduced [cytoplasm] + 0.002288 Phosphatidylglycerol (dioctadec-11-enoyl, n-C18:1) [cytoplasm] + 0.255712 L-Glutamate [cytoplasm] + 0.000223 5,10-Methylenetetrahydrofolate [cytoplasm] + 0.000112 Nicotinamide adenine dinucleotide phosphate [cytoplasm] + 0.154187 Glycogen [cytoplasm] + 0.005448 two disacharide linked murein units, tetrapeptide corsslinked tetrapeptide (A2pm->D-ala) (middle of chain) [periplasm] + 0.246506 L-Threonine [cytoplasm] + 0.001961 Phosphatidylglycerol (dioctadec-11-enoyl, n-C18:1) [periplasm] + 0.000279 Acetyl-CoA [cytoplasm] + 5.5e-05 Undecaprenyl diphosphate [cytoplasm] + 0.008253 magnesium [cytoplasm] + 0.000248 [4Fe-4S] iron-sulfur cluster [cytoplasm] + 0.009618 phosphatidylethanolamine (dihexadec-9enoyl, n-C16:1) [cytoplasm] + 0.000223 Thiamine diphosphate [cytoplasm] + 0.000223 S-Adenosyl-L-methionine [cytoplasm] + 0.024732 phosphatidylethanolamine (dihexadec-9enoyl, n-C16:1) [periplasm] + 0.024805 dATP [cytoplasm] + 0.129799 CTP [cytoplasm] + 0.001787 Nicotinamide adenine dinucleotide [cytoplasm] + 0.000223 Adenosylcobalamin [cytoplasm] + 0.00229 cardiolipin (tetrahexadec-9-enoyl, n-C16:1) [periplasm] + 0.000223 Riboflavin [cytoplasm] + 0.140101 UTP [cytoplasm] + 0.000116 bis-molybdopterin guanine dinucleotide [cytoplasm] + 0.025612 dCTP [cytoplasm] + 0.03327 Putrescine [cytoplasm] + 0.209121 GTP [cytoplasm] + 0.007428 Fe3+ [cytoplasm] + 0.18569 potassium [cytoplasm] + 2.5e-05 [2Fe-2S] iron-sulfur cluster [cytoplasm] + 7e-06 molybdopterin cytosine dinucleotide [cytoplasm] + 0.000223 Siroheme [cytoplasm] + 3.1e-05 Malonyl-CoA [cytoplasm] + 0.437778 L-Leucine [cytoplasm] + 0.004952 Calcium [cytoplasm] + 0.000673 three disacharide linked murein units (tetrapeptide crosslinked tetrapeptide (A2pm->D-ala) & tetrapeptide corsslinked tetrapeptide (A2pm->D-ala)) (middle of chain) [periplasm] => 0.749831 Diphosphate [cytoplasm] + 53.95 H+ [cytoplasm] + 53.9459 Phosphate [cytoplasm] + 53.95 ADP [cytoplasm]